One subsystem of AGORA2 Staphylococcus aureus M1103, a genome-scale metabolic model of Staphylococcus aureus M1103, version 2.01: 14 reactions and 13 genes.

1. 3,4-Dihydroxy-2-butanone-4-phosphate synthase, EC 4.1.99.12
   D-ribulose 5-phosphate(2-) -> 3,4-dihydroxy-2-butanone 4-phosphate + Formate + proton  (cytosol)
   Genes: 1158469.3.2575_6.peg

2. riboflavin synthase, EC 2.5.1.9
   4-(1-D-Ribitylamino)-5-aminouracil + 3,4-dihydroxy-2-butanone 4-phosphate -> 6,7-Dimethyl-8-(1-D-ribityl)lumazine + 2 Water + hydrogenphosphate  (cytosol)
   Genes: 1158469.3.2574_8.peg

3. riboflavin synthase, EC 2.5.1.9
   2 6,7-Dimethyl-8-(1-D-ribityl)lumazine -> 4-(1-D-Ribitylamino)-5-aminouracil + Riboflavin  (cytosol)
   Genes: 1158469.3.2576_10.peg

4. Riboflavin Kinase, EC 2.7.1.26
   ATP + Riboflavin -> ADP + FMN + proton  (cytosol)
   Genes: 1158469.3.2027_17_19.peg

5. FMN Adenylyltransferase, EC 2.7.7.2
   ATP + FMN + proton -> Flavin adenine dinucleotide oxidized + Diphosphate  (cytosol)
   Genes: 1158469.3.2027_17_19.peg

6. FMN reductase, EC 1.5.1.29
   FMN + proton + Nicotinamide adenine dinucleotide - reduced -> Reduced FMN + Nicotinamide adenine dinucleotide  (cytosol)
   Genes: U5S_RS09645

7. diaminohydroxyphosphoribosylaminopryrimidine deaminase (25drapp), EC 3.5.4.26
   2,5-Diamino-6-(ribosylamino)-4-(3H)-pyrimidinone 5-phosphate + Water + proton -> 5-Amino-6-(5-phosphoribosylamino)uracil + Ammonium  (cytosol)
   Genes: 1158469.3.2577_2_5.peg

8. 5-amino-6-(5-phosphoribosylamino)uracil reductase, EC 1.1.1.193
   5-Amino-6-(5-phosphoribosylamino)uracil + proton + Nicotinamide adenine dinucleotide phosphate - reduced -> 5-Amino-6-(5-phosphoribitylamino)uracil + Nicotinamide adenine dinucleotide phosphate  (cytosol)
   Genes: 1158469.3.2577_2_5.peg

9. pyrimidine phosphatase, EC 3.1.3.-
   5-Amino-6-(5-phosphoribitylamino)uracil + Water -> 4-(1-D-Ribitylamino)-5-aminouracil + hydrogenphosphate  (cytosol)
   Genes: 1158469.3.1703.peg

10. Ferroxidase, EC 1.16.3.1
   4 Fe2+ + 4 proton + O2 -> 4 Fe3+ + 2 Water  (cytosol)
   Genes: U5S_RS05225

11. GTP cyclohydrolase II, EC 3.5.4.25
   GTP + 3 Water -> 2,5-Diamino-6-hydroxy-4-(5-phosphoribosylamino)-pyrimidine + Formate + 2 proton + Diphosphate  (cytosol)
   Genes: 1158469.3.2575_6.peg

12. diaminohydroxyphosphoribosylaminopyrimidine deaminase, EC 3.5.4.26
   2,5-Diamino-6-hydroxy-4-(5-phosphoribosylamino)-pyrimidine + Water + proton -> 5-Amino-6-(5-phosphoribosylamino)uracil + Ammonium  (cytosol)
   Genes: U5S_RS16895 and U5S_RS16895

13. GTP diphosphokinase, EC 2.7.6.5
   ATP + GTP -> AMP + Guanosine 3-diphosphate 5-triphosphate + proton  (cytosol)
   Genes: U5S_RS16280 or (U5S_RS07025 or U5S_RS12785)

14. 5-Nucleotidase (dTMP), EC 3.1.3.35, 3.1.3.5, 3.1.3.89
   Water + NMN -> hydrogenphosphate + N-Ribosylnicotinamide  (cytosol)
   Genes: U5S_RS08160

Subsystem: Vitamin B2 metabolism